Organism: Bos taurus
Category: Metabolic
Propagated by homology from PW032933

## Description
A triglyceride (TG, triacylglycerol, TAG, or triacylglyceride) is an ester derived from glycerol and three fatty acids. Triglycerides are the main constituents of body fat in humans and other animals, as well as vegetable fat. They are also present in the blood to enable the bidirectional transference of adipose fat and blood glucose from the liver, and are a major component of human skin oils (Wikipedia). De novo biosynthesis of triglycerides is also known as the phosphatidic acid pathway, and it is mainly associated with the liver and adipose tissue. All membrane-localized enzymes are coloured dark green in the image. First, dihydroxyacetone phosphate (or glycerone phosphate) from glycolysis is used by the cytosolic enzyme glycerol-3-phosphate dehydrogenase [NAD(+)] to synthesize sn-glycerol 3-phosphate. Second, the mitochondrial outer membrane enzyme glycerol-3-phosphate acyltransferase esterifies an acyl-group to the sn-1 position of sn-glycerol 3-phosphate to form 1-acyl-sn-glycerol 3-phosphate (lysophosphatidic acid or LPA). The next three steps are localized to the endoplasmic reticulum membrane. The enzyme 1-acyl-sn-glycerol-3-phosphate acyltransferase converts LPA into phosphatidic acid (1,2-diacyl-sn-glycerol 3-phosphate) by esterifying an acyl-group to the sn-2 position of the glycerol backbone. Next, magnesium-dependent phosphatidate phosphatase catalyzes the conversion of phosphatidic acid into diacylglycerol. Last, the enzyme diacylglycerol O-acyltransferase synthesizes triacylglycerol from diacylglycerol and a fatty acyl-CoA.

## Reactions and transport
1. NADH + Dihydroxyacetone phosphate + Hydrogen Ion => NAD + Glycerol 3-phosphate; enzyme: Glycerol-3-phosphate dehydrogenase [NAD(+)], cytoplasmic (GPD1)
2. Decanoyl-CoA + Glycerol 3-phosphate => Coenzyme A + LPA(10:0/0:0); enzyme: Dihydroxyacetone phosphate acyltransferase (GNPAT)
3. Transport: LPA(10:0/0:0) [Mitochondrial Outer Membrane] => LPA(10:0/0:0) [Endoplasmic Reticulum Membrane]
4. Anteisoheneicosanoyl-CoA + LPA(10:0/0:0) => Coenzyme A + PA(10:0/a-21:0); enzyme: 1-acyl-sn-glycerol-3-phosphate acyltransferase alpha (AGPAT1)
5. Water + PA(10:0/a-21:0) => DG(10:0/a-21:0/0:0) + Phosphate; enzyme: Lipin 1 (LPIN1)
6. Isoeicosanoyl-CoA + DG(10:0/a-21:0/0:0) => Coenzyme A + TG(10:0/a-21:0/i-20:0); enzyme: Diacylglycerol O-acyltransferase 1 (DGAT1)

## Linked pathways
Glycolysis via Dihydroxyacetone phosphate

## Proteins
Glycerol-3-phosphate dehydrogenase [NAD(+)], cytoplasmic (GPD1, Q5EA88); Dihydroxyacetone phosphate acyltransferase (GNPAT, A4IF87); Lipin 1 (LPIN1, E1BPE8); Diacylglycerol O-acyltransferase 1 (DGAT1, Q8MK44); 1-acyl-sn-glycerol-3-phosphate acyltransferase alpha (AGPAT1, Q95JH2)

## Metabolites
Anteisoheneicosanoyl-CoA; Coenzyme A; DG(10:0/a-21:0/0:0); Decanoyl-CoA; Dihydroxyacetone phosphate; Glycerol 3-phosphate; Hydrogen Ion; Isoeicosanoyl-CoA; LPA(10:0/0:0); NAD; NADH; PA(10:0/a-21:0); Phosphate; TG(10:0/a-21:0/i-20:0); Water

## References
PMID 8944226

Pathway: De Novo Triacylglycerol Biosynthesis TG(10:0/a-21:0/i-20:0) (SMP0108828, PW109871)